iPSC_DA (opencobra/cobratoolbox): genome-scale metabolic model of Homo sapiens
File iPSC_DA.mat in the GitHub repository opencobra/cobratoolbox.

The model has 4195 reactions, 2825 metabolites and 2759 genes. Metabolites by compartment: cytosol 1134, extracellular space 557, endoplasmic reticulum 345, mitochondrion 327, lysosome 288, Golgi apparatus 86, peroxisome 66, nucleus 22.

Subsystems (reactions, genes):
- Transport, extracellular: 1398, 259
- Exchange/demand reaction: 468, 24
- Transport, mitochondrial: 250, 39
- Fatty acid oxidation: 227, 64
- Cholesterol metabolism: 208, 30
- Transport, endoplasmic reticular: 191, 12
- Transport, lysosomal: 125, 28
- Glycerophospholipid metabolism: 123, 140
- Fatty acid synthesis: 88, 41
- Miscellaneous: 72, 513
- Nucleotide interconversion: 66, 104
- Transport, peroxisomal: 47, 7
- Tyrosine metabolism: 46, 40
- Keratan sulfate degradation: 45, 10
- Chondroitin synthesis: 33, 41
- N-glycan synthesis: 30, 28
- Heparan sulfate degradation: 27, 6
- Eicosanoid metabolism: 26, 19
- Valine, leucine, and isoleucine metabolism: 25, 33
- Sphingolipid metabolism: 24, 105
- Transport, golgi apparatus: 24, 12
- Inositol phosphate metabolism: 22, 87
- Glycosphingolipid metabolism: 22, 32
- Exchange and demand reactions: 22, 0
- Pentose phosphate pathway: 20, 20
- Aminoacyl-tRNA biosynthesis: 20, 38
- Aminosugar metabolism: 19, 25
- Starch and sucrose metabolism: 19, 29
- Steroid metabolism: 18, 21
- Urea cycle: 17, 15
- Methionine and cysteine metabolism: 16, 21
- Arginine and proline metabolism: 16, 20
- Lysine metabolism: 15, 42
- Phosphatidylinositol phosphate metabolism: 15, 26
- Pyrimidine synthesis: 15, 16
- Transport, nuclear: 15, 54
- Glycine, serine, alanine and threonine metabolism: 15, 16
- N-glycan metabolism: 15, 18
- Citric acid cycle: 14, 21
- Glycolysis/gluconeogenesis: 14, 35
- Ubiquinone synthesis: 13, 5
- Pyrimidine catabolism: 12, 14
- Chondroitin sulfate degradation: 12, 6
- Fructose and mannose metabolism: 12, 21
- NAD metabolism: 12, 23
- Heme synthesis: 11, 10
- Keratan sulfate synthesis: 11, 20
- Purine catabolism: 11, 8
- Glutamate metabolism: 10, 12
- Folate metabolism: 10, 13
- Pyruvate metabolism: 10, 10
- Phenylalanine metabolism: 10, 16
- Tryptophan metabolism: 9, 14
- Oxidative phosphorylation: 9, 101
- Bile acid synthesis: 9, 15
- Androgen and estrogen synthesis and metabolism: 9, 9
- Purine synthesis: 8, 5
- Biotin metabolism: 8, 4
- R group synthesis: 8, 0
- Linoleate metabolism: 8, 31
- Alanine and aspartate metabolism: 7, 6
- CoA synthesis: 7, 10
- Taurine and hypotaurine metabolism: 6, 6
- Glutathione metabolism: 6, 11
- Tetrahydrobiopterin metabolism: 6, 5
- Squalene and cholesterol synthesis: 6, 7
- N-glycan degradation: 5, 5
- Vitamin B2 metabolism: 5, 7
- Hyaluronan metabolism: 5, 7
- Galactose metabolism: 5, 8
- Nucleotide metabolism: 5, 68
- Triacylglycerol synthesis: 4, 10
- Beta-Alanine metabolism: 4, 8
- Thiamine metabolism: 4, 2
- Protein modification: 4, 200
- Glycolysis / Gluconeogenesis: 4, 3
- ROS detoxification: 3, 3
- O-glycan metabolism: 3, 19
- Vitamin A metabolism: 3, 10
- Protein assembly: 3, 1
- Protein degradation: 3, 18
- Butanoate metabolism: 2, 2
- Heme degradation: 2, 2
- Vitamin B6 metabolism: 2, 2
- CoA catabolism: 2, 3
- Arachidonic acid metabolism: 2, 9
- Leukotriene metabolism: 2, 8
- Glycine, serine, alanine, and threonine metabolism: 2, 2
- Propanoate metabolism: 2, 27
- Vitamin C metabolism: 1, 2
- Glyoxylate and dicarboxylate metabolism: 1, 0
- Cytochrome metabolism: 1, 1
- D-alanine metabolism: 1, 2
- Histidine metabolism: 1, 1
- Nucleotide sugar metabolism: 1, 1
- Lipoate metabolism: 1, 1